Citrate cycle (TCA cycle) in Mannheimia haemolytica M42548
Subsystem of KBase model GCF_000376645.1, a genome-scale metabolic model of Mannheimia haemolytica M42548. It holds 11 reactions and 9 genes.
The model file names no subsystems; reactions are grouped by the subsystem or pathway that their identifiers have in BiGG, VMH, KEGG or MetaCyc, so a group may be only a fragment of its pathway.

1. (S)-malate:NAD+ oxidoreductase, EC 1.1.1.299, 1.1.1.37
   NAD + L-Malate <=> NADH + Oxaloacetate + H+  (cytosol)
   Genes: MHH_RS27695
   KEGG R00342

2. acetyl-CoA:oxaloacetate C-acetyltransferase (thioester-hydrolysing), EC 2.3.3.1, 2.3.3.16, 2.3.3.3
   H2O + Acetyl-CoA + Oxaloacetate => CoA + H+ + Citrate  (cytosol)
   Genes: MHH_RS23625
   KEGG R00351

3. citrate hydro-lyase (cis-aconitate-forming), EC 4.2.1.3, 4.2.1.4
   Citrate <=> H2O + cis-Aconitate  (cytosol)
   Genes: MHH_RS23635
   KEGG R01325

4. isocitrate hydro-lyase (cis-aconitate-forming), EC 4.2.1.3
   Isocitrate <=> H2O + cis-Aconitate  (cytosol)
   Genes: MHH_RS23635
   KEGG R01900

5. Succinate:CoA ligase (ADP-forming), EC 6.2.1.5
   ATP + CoA + Succinate <=> ADP + Phosphate + Succinyl-CoA  (cytosol)
   Genes: MHH_RS22685 and MHH_RS22680
   KEGG R00405

6. succinyl-CoA:enzyme N6-(dihydrolipoyl)lysine S-succinyltransferase, EC 2.3.1.61
   Succinyl-CoA + Dihydrolipoamide <=> CoA + S-Succinyldihydrolipoamide  (cytosol)
   Genes: MHH_RS22690
   KEGG R02570

7. 3-Carboxy-1-hydroxypropyl-ThPP:lipoamde, EC 1.2.4.2
   Lipoamide + 3-Carboxy-1-hydroxypropyl-ThPP <=> TPP + S-Succinyldihydrolipoamide  (cytosol)
   Genes: MHH_RS22695
   KEGG R03316

8. 2-Oxoglutarate:Thiamin diphosphate 2-oxidoreductase(decarboxylating, EC 1.2.4.2
   2-Oxoglutarate + TPP + H+ => CO2 + 3-Carboxy-1-hydroxypropyl-ThPP  (cytosol)
   Genes: MHH_RS22695
   KEGG R00621

9. (S)-malate hydro-lyase (fumarate-forming), EC 4.2.1.2
   L-Malate <=> H2O + Fumarate  (cytosol)
   Genes: MHH_RS16000
   KEGG R01082

10. Isocitrate:NADP+ oxidoreductase (decarboxylating), EC 1.1.1.42
   NADP + Isocitrate <=> NADPH + H+ + Oxalosuccinate  (cytosol)
   Genes: MHH_RS23630
   KEGG R01899

11. oxalosuccinate carboxy-lyase (2-oxoglutarate-forming), EC 1.1.1.42, 4.1.1.-
   H+ + Oxalosuccinate => CO2 + 2-Oxoglutarate  (cytosol)
   Genes: MHH_RS23630
   KEGG R00268